Bacteroides sp. 20_3 (cgj-tang/MAMBO_MCMC_run): Pyrimidine metabolism
Organism: Bacteroides sp.
3 reactions and 4 genes.
The model file names no subsystems; reactions are grouped by the subsystem or pathway that their identifiers have in BiGG, VMH, KEGG or MetaCyc, so a group may be only a fragment of its pathway.

reaction | equation | compartment | EC | gene rule | PMID
dCMP deaminase | dCMP + H2O + H+ <-> dUMP + Ammonium | cytosol | 3.5.4.12 | 0000000.0.peg.1124 [g213] | -
dCTP deaminase | CTP + H2O + H+ -> Ammonium + UTP | cytosol | 3.5.4.13 | 0000000.0.peg.4685 [g214] | -
Uridine kinase (ITP:Uridine) | ITP(3-) + Uridine -> H+ + IDP(3-) + UMP | cytosol | 3.2.1.18 | 0000000.0.peg.143 [g202] or 0000000.0.peg.2981 [g203] | -